chlorogenic acid biosynthesis I in Bacteroides caecimuris
Subsystem of I48 (AGStecher/OMM12-Resource), a genome-scale metabolic model of Bacteroides caecimuris. It holds 8 reactions and 3 genes.

1. 4-Coumarate:CoA ligase (AMP-forming), EC 6.2.1.12
   ATP + CoA + 4-Coumarate -> H+ + AMP + PPi + 4-Coumaroyl-CoA  (cytosol)
   Genes: QQR15931_1

2. Caffeate:CoA ligase (AMP-forming), EC 6.2.1.12
   ATP + CoA + Caffeate -> H+ + AMP + PPi + Caffeoyl-CoA  (cytosol)
   Genes: QQR15931_1

3. S-Adenosyl-L-methionine:caffeoyl-CoA 3-O-methyltransferase, EC 2.1.1.104
   S-Adenosyl-L-methionine + Caffeoyl-CoA <-> H+ + S-Adenosyl-homocysteine + Feruloyl-CoA  (cytosol)
   Genes: QQR15970_1

4. S-adenosyl-L-methionine:caffeoyl-CoA 3-O-methyltransferase, EC 2.1.1.104
   S-Adenosyl-L-methionine + 5-Hydroxyferuloyl-CoA <-> 2 H+ + S-Adenosyl-homocysteine + Sinapoyl-CoA  (cytosol)
   Genes: QQR15970_1

5. Ferulate:CoA ligase (AMP-forming), EC 6.2.1.34
   ATP + CoA + Ferulate -> H+ + AMP + PPi + Feruloyl-CoA  (cytosol)
   Genes: QQR15931_1 or QQR16101_1

6. Sinapate:CoA ligase (AMP-forming), EC 6.2.1.12
   ATP + CoA + Sinapate -> H+ + AMP + PPi + Sinapoyl-CoA  (cytosol)
   Genes: QQR15931_1

7. trans-Cinnamate:CoA ligase (AMP-forming), EC 6.2.1.12
   ATP + CoA + (E)-Cinnamate -> H+ + AMP + PPi + Cinnamoyl-CoA  (cytosol)
   Genes: QQR15931_1

8. 4-coumarate:CoA ligase (AMP-forming), EC 6.2.1.12
   ATP + CoA + 5-Hydroxyferulate -> AMP + PPi + 5-Hydroxyferuloyl-CoA  (cytosol)
   Genes: QQR15931_1